Pyrimidine metabolism in Pseudomonas mucidolens
Subsystem of 46679.0 (lanl/friendlyNets), a genome-scale metabolic model of Pseudomonas mucidolens. It holds 51 reactions and 39 genes.
The model file names no subsystems; reactions are grouped by the subsystem or pathway that their identifiers have in BiGG, VMH, KEGG or MetaCyc, so a group may be only a fragment of its pathway.

- CMP + ATP + H+ ⇌ CDP + ADP in the cytosol. ATP:CMP phosphotransferase (EC 2.7.4.14, 2.7.4.25), encoded by SDU99395.1.
- H2O + CDP → Phosphate + CMP + 2 H+ in the cytosol. CDP phosphohydrolase (EC 3.6.1.5, 3.6.1.6), encoded by SDV07167.1.
- CDP + trdrd → H2O + dCDP + trdox in the cytosol. 2'-Deoxycytidine diphosphate:oxidized-thioredoxin 2'-oxidoreductase (EC 1.17.4.1), encoded by SDU93397.1 or SDU85279.1 or SDU85715.1.
- dCDP + ATP ⇌ dCTP + ADP in the cytosol. ATP:dCDP phosphotransferase (EC 2.7.4.6), encoded by SDV03812.1.
- H2O + H+ + dCTP → NH3 + dUTP in the cytosol. dCTP aminohydrolase (EC 3.5.4.13), encoded by SDV02826.1.
- dUDP + ATP ⇌ dUTP + ADP in the cytosol. ATP:dUDP phosphotransferase (EC 2.7.4.6), encoded by SDV03812.1.
- H2O + dUTP → PPi + 2 H+ + dUMP in the cytosol. dUTP nucleotidohydrolase (EC 3.6.1.19, 3.6.1.23), encoded by SDV09449.1.
- dUMP + ATP + H+ ⇌ ADP + dUDP in the cytosol. ATP:dUMP phosphotransferase (EC 2.7.4.4, 2.7.4.9), encoded by SDV01289.1.
- H2O + dUMP → Deoxyuridine + Phosphate in the cytosol. 2'-Deoxyuridine 5'-monophosphate phosphohydrolase (EC 3.1.3.5), encoded by SDV02875.1 or SDU99056.1 or SDV02875.1 or SDV09746.1 or SDV02875.1.
- 5-10-Methylenetetrahydrofolate + dUMP → dTMP + Dihydrofolate in the cytosol. 5,10-Methylenetetrahydrofolate:dUMP C-methyltransferase (EC 2.1.1.45), encoded by SDV10111.1.
- dTMP + H2O → Phosphate + Thymidine in the cytosol. Thymidylate 5'-phosphohydrolase (EC 3.1.3.35, 3.1.3.5), encoded by SDV09746.1 or SDV02875.1 or SDU99056.1 or SDV02875.1.
- Phosphate + Thymidine ⇌ Thymine + deoxyribose-1-phosphate in the cytosol. thymidine:phosphate deoxy-alpha-D-ribosyltransferase (EC 2.4.2.2, 2.4.2.4), encoded by SDU81844.1.
- ATP + H+ + dTMP ⇌ ADP + dTDP in the cytosol. ATP:dTMP phosphotransferase (EC 2.7.4.12, 2.7.4.13, 2.7.4.9), encoded by SDV01289.1.
- ATP + dTDP ⇌ ADP + TTP in the cytosol. ATP:dTDP phosphotransferase (EC 2.7.4.6), encoded by SDV03812.1.
- dCMP + ATP + H+ ⇌ ADP + dCDP in the cytosol. ATP:dCMP phosphotransferase (EC 2.7.4.14, 2.7.4.25), encoded by SDU99395.1.
- NADPH + H+ + trdox ⇌ NADP + trdrd in the cytosol. NADPH:oxidized-thioredoxin oxidoreductase (EC 1.6.4.5, 1.8.1.9), encoded by SDV04402.1 or SDV01625.1 or SDU93474.1.
- trdrd + CTP → trdox + H2O + dCTP in the cytosol. 2'-Deoxyuridine 5'-triphosphate:oxydized-thioredoxin 2'-oxidoreductase (EC 1.17.4.2), encoded by SDU94570.1.
- UTP + trdrd → H2O + dUTP + trdox in the cytosol. 2'-Deoxyuridine 5'-triphosphate:oxydized-thioredoxin 2'-oxidoreductase (EC 1.17.4.2), encoded by SDU94570.1.
- UDP + trdrd → H2O + dUDP + trdox in the cytosol. 2'-Deoxyuridine 5'-diphosphate:oxidized-thioredoxin 2'-oxidoreductase (EC 1.17.4.1), encoded by SDU93397.1 or SDU85279.1 or SDU85715.1.
- ATP + CDP ⇌ ADP + CTP in the cytosol. ATP:CDP phosphotransferase (EC 2.7.4.6), encoded by SDV03812.1.
- H2O + CTP + H+ → NH3 + UTP in the cytosol. CTP aminohydrolase (EC 3.5.4.13), encoded by SDV02826.1.
- H2O + UTP → PPi + 2 H+ + UMP in the cytosol. Uridine triphosphate pyrophosphohydrolase (EC 3.6.1.19, 3.6.1.8), encoded by SDU85904.1.
- H2O + UMP → Uridine + Phosphate in the cytosol. Uridine 5'-monophosphate phosphohydrolase (EC 3.1.3.5), encoded by SDU99056.1 or SDV02875.1 or SDV09746.1 or SDV02875.1.
- ATP + H+ + UMP ⇌ ADP + UDP in the cytosol. ATP:UMP phosphotransferase (EC 2.7.4.14, 2.7.4.22, 2.7.4.4), encoded by SDV03046.1.
- H2O + ATP + L-Glutamine + UTP → ADP + Phosphate + L-Glutamate + CTP + 2 H+ in the cytosol. UTP:L-glutamine amido-ligase (ADP-forming) (EC 6.3.4.2), encoded by SDV02939.1.
- H2O + CTP → PPi + CMP + 2 H+ in the cytosol. CTP diphosphohydrolase (diphosphate-forming) (EC 3.6.1.-, 3.6.1.65, 3.6.1.8), encoded by SDU85904.1.
- ATP + NH3 + UTP → ADP + Phosphate + CTP + 2 H+ in the cytosol. UTP:ammonia ligase(ADP-forming) (EC 6.3.4.2), encoded by SDV02939.1.
- ATP + UDP ⇌ ADP + UTP in the cytosol. ATP:UDP phosphotransferase (EC 2.7.4.6), encoded by SDV03812.1.
- 2'-Deoxy-5-hydroxymethylcytidine-5'-diphosphate + ATP → 2'-Deoxy-5-hydroxymethylcytidine-5'-triphosphate + ADP in the cytosol. ATP:2'-deoxy-5-hydroxymethylcytidine-5'-diphosphate phosphotransferase (EC 2.7.4.6), encoded by SDV03812.1.
- H2O + dCMP → Deoxycytidine + Phosphate in the cytosol. 2'-Deoxycytidine 5'-monophosphate phosphohydrolase (EC 3.1.3.-, 3.1.3.5), encoded by SDV09746.1 or SDV02875.1 or SDU99056.1 or SDV02875.1.
- PRPP + Orotate → PPi + H+ + Orotidylic acid in the cytosol. Orotidine-5'-phosphate:diphosphate phospho-alpha-D-ribosyl-transferase (EC 2.4.2.10), encoded by SDV09436.1.
- Orotidylic acid + H+ → UMP + CO2 in the cytosol. orotidine-5'-phosphate carboxy-lyase (UMP-forming) (EC 4.1.1.23), encoded by SDU87095.1.
- H2O + S-Dihydroorotate ⇌ N-Carbamoyl-L-aspartate + H+ in the cytosol. (S)-Dihydroorotate amidohydrolase (EC 3.5.2.3), encoded by SDV10338.1 or SDU83741.1 or SDV08830.1.
- Hydrouracil + NAD ⇌ NADH + H+ + Uracil in the cytosol. 5,6-Dihydrouracil:NAD+ oxidoreductase (EC 1.3.1.1), encoded by SDU90622.1 or SDU90613.1.
- Uracil + PRPP → PPi + H+ + UMP in the cytosol. UMP:diphosphate phospho-alpha-D-ribosyltransferase (EC 2.4.2.9), encoded by SDV10347.1 and SDU82575.1.
- O2 + Uracil + FMNH2 → (2Z)-3-(carbamoylamino)prop-2-eneperoxoic acid + FMN in the cytosol. uracil,FMNH2:oxygen oxidoreductase (uracil hydroxylating, ring-opening) (EC 1.14.99.46), no gene assigned.
- NADH + (2Z)-3-(carbamoylamino)prop-2-eneperoxoic acid → H2O + NAD + (2Z)-3-(carbamoylamino)prop-2-enoate in the cytosol. R09981, no gene assigned.
- (2Z)-3-(carbamoylamino)prop-2-enoate + H2O → (2Z)-3-aminoprop-2-enoate + H+ + Carbamate in the cytosol. Ureidoacrylate amidohydrolase (EC 3.5.1.110), no gene assigned.
- H2O + H+ + (2Z)-3-aminoprop-2-enoate → NH3 + 3-Oxopropanoate in the cytosol. R09983 (EC 3.5.1.-), no gene assigned.
- H2O + CMP → Phosphate + Cytidine in the cytosol. Cytidine-5'-monophosphate phosphohydrolase (EC 3.1.3.5, 3.1.3.91), encoded by SDV02875.1 or SDU99056.1 or SDV09746.1 or SDV02875.1.
- 5-Methylcytosine + H2O + H+ → NH3 + Thymine in the cytosol. 5-Methylcytosine aminohydrolase (EC 3.5.4.1), encoded by SDU90017.1.
- UppppU + H2O → UTP + H+ + UMP in the cytosol. P1,P4-bis(5'-uridyl)-tetraphosphate uridylohydrolase (EC 3.6.1.17), encoded by SDV11334.1.
- H2O + UDP → Phosphate + 2 H+ + UMP in the cytosol. UDP phosphohydrolase (EC 3.6.1.5, 3.6.1.6), encoded by SDV07167.1.
- H2O + 2 ATP + L-Glutamine + H2CO3 → 2 ADP + Phosphate + L-Glutamate + 2 H+ + Carbamoylphosphate in the cytosol. hydrogen-carbonate:L-glutamine amido-ligase (ADP-forming, carbamate-phosphorylating) (EC 6.3.5.5), encoded by SDV05369.1 and SDV05374.1.
- L-Aspartate + Carbamoylphosphate → Phosphate + H+ + N-Carbamoyl-L-aspartate in the cytosol. Carbamoyl-phosphate:L-aspartate carbamoyltransferase (EC 2.1.3.2), encoded by SDV10342.1.
- H2O + Hydrouracil → H+ + 3-Ureidopropanoate in the cytosol. 5,6-Dihydrouracil amidohydrolase (EC 3.5.2.2), encoded by SDU90628.1 or SDV04832.1.
- 3-Ureidopropanoate + H2O + 2 H+ → NH3 + beta-Alanine + CO2 in the cytosol. N-Carbamoyl-beta-alanine amidohydrolase (EC 3.5.1.6), encoded by SDU90635.1.
- H2O + CMP ⇌ ribose-5-phosphate + Cytosine in the cytosol. Cytidine-5'-monophosphate phosphoribohydrolase (EC 3.2.2.10), encoded by SDU88279.1.
- Cytosine + H2O + H+ → Uracil + NH3 in the cytosol. Cytosine aminohydrolase (EC 3.5.4.1), encoded by SDU90017.1.
- Dihydrothymine + H2O → H+ + 3-Ureidoisobutyrate in the cytosol. 5,6-Dihydrothymine amidohydrolase (EC 3.5.2.2), encoded by SDU90628.1 or SDV04832.1.
- 3-Ureidoisobutyrate + H2O + 2 H+ → 3-Aminoisobutanoate + CO2 + NH3 in the cytosol. 3-Ureidoisobutyrate amidohydrolase (EC 3.5.1.6), encoded by SDU90635.1.